reduced_model_S37 (LewisLabUCSD/iCHO3K): FATTY ACID METABOLISM (part 6 of 8)
Organism: an organism or community that the file does not name
1426 reactions and 129 genes.

- h2o + trans-dodec-2-enoyl-coa <-> (s)-3-hydroxydodecanoyl-coa in the peroxisome. 3-hydroxyacyl-CoA dehydratase (n-C12:0), encoded by Ehhadh.
- NAD+ + (s)-3-hydroxydodecanoyl-coa -> H+ + NADH + 3-oxododecanoyl-coa in the peroxisome. 3-hydroxyacyl-CoA dehydrogenase (n-C12:0), encoded by Hsd17b4 or Ehhadh.
- CoA + 3-oxododecanoyl-coa -> acetyl-coa + decanoyl-coa (n-c10:0coa) in the peroxisome. acetyl-CoA C-acyltransferase (n-C12:0) (EC 2.3.1.9), encoded by LOC100754813 or LOC100753943.
- h2o + decanoyl-coa (n-c10:0coa) -> H+ + CoA + decanoate (n-c10:0) in the peroxisome. peroxisomal acyl-CoA thioesterase (C10:0), encoded by Them5 or LOC100773433.
- CoA + atp c10h12n5o13p3 + decanoate (n-c10:0) <-> diphosphate + amp c10h12n5o7p + decanoyl-coa (n-c10:0coa) in the peroxisome. Fatty acid CoA ligase decanoate peroxisomal (EC 6.2.1.3), encoded by Mecr.
- o2 + decanoyl-coa (n-c10:0coa) -> hydrogen peroxide + trans-dec-2-enoyl-coa in the peroxisome. acyl-CoA oxidase (n-C10:0), encoded by Acox3 or Acox1.
- h2o + trans-dec-2-enoyl-coa <-> (s)-3-hydroxydecanoyl-coa in the peroxisome. 3-hydroxyacyl-CoA dehydratase (n-C10:0), encoded by Ehhadh.
- NAD+ + (s)-3-hydroxydecanoyl-coa -> H+ + NADH + 3-oxodecanoyl-coa in the peroxisome. (S)-Hydroxydecanoyl-CoA:NAD+ oxidoreductase Fatty acid elongation in mitochondria / Fatty acid metabolism EC:1.1.1.211 EC:1.1.1.35, encoded by Ehhadh.
- CoA + 3-oxodecanoyl-coa -> acetyl-coa + octanoyl-coa (n-c8:0coa) in the peroxisome. acetyl-CoA C-acyltransferase (n-C10:0) (EC 2.3.1.16, 2.3.1.9), encoded by LOC100754813 or LOC100753943.
- o2 + octanoyl-coa (n-c8:0coa) -> hydrogen peroxide + (2e)-octenoyl coenzyme a in the peroxisome. acyl-CoA oxidase (n-C8:0), encoded by Acox1.
- h2o + (2e)-octenoyl coenzyme a <-> (s)-3-hydroxyoctanoyl-coa in the peroxisome. 3-hydroxyacyl-CoA dehydratase (n-C8:0), encoded by Hsd17b4 or Ehhadh.
- NAD+ + (s)-3-hydroxyoctanoyl-coa -> H+ + NADH + 3-oxo-octanoyl coenzyme a in the peroxisome. 3-hydroxyacyl-CoA dehydrogenase (n-C8:0), encoded by Hsd17b4 or Ehhadh.
- CoA + 3-oxo-octanoyl coenzyme a -> acetyl-coa + hexanoyl-coa (n-c6:0coa) in the peroxisome. acetyl-CoA C-acyltransferase (n-C8:0), encoded by LOC100754813 or LOC100753943.
- o2 + hexanoyl-coa (n-c6:0coa) -> hydrogen peroxide + trans-hex-2-enoyl-coa in the peroxisome. acyl-CoA oxidase (n-C6:0), encoded by Acox1.
- h2o + octanoyl-coa (n-c8:0coa) -> H+ + CoA + octanoate (n-c8:0) in the peroxisome. peroxisomal acyl-CoA thioesterase (C8:0), encoded by LOC100761464 or Acot7 or LOC100773433 or LOC100773723.
- CoA + atp c10h12n5o13p3 + octanoate (n-c8:0) -> diphosphate + amp c10h12n5o7p + octanoyl-coa (n-c8:0coa) in the peroxisome. fatty-acid--CoA ligase (n-C8:0), encoded by LOC100767739 or LOC100767354 or Acsm3 or Acsf2.
- l-carnitine + octanoyl-coa (n-c8:0coa) -> CoA + octanoyl carnitine in the peroxisome. Octanoyl-CoA:L-carnitine O-octanoyltransferase EC:2.3.1.137, encoded by Crot or Crat.
- o2 + (5Z)-tetradecenoyl-CoA(4-) -> hydrogen peroxide + trans,cis-myristo-2,5-dienoyl coenzyme a in the peroxisome. acyl-CoA oxidase (n-5,C14:1), encoded by Acox1.
- h2o + trans,cis-myristo-2,5-dienoyl coenzyme a <-> (3S,5Z)-3-hydroxytetradec-5-enoyl-CoA(4-) in the peroxisome. 3-hydroxyacyl-CoA dehydratase (n-5,C14:1), encoded by Hsd17b4 or Ehhadh.
- NAD+ + (3S,5Z)-3-hydroxytetradec-5-enoyl-CoA(4-) -> H+ + NADH + 3-oxomyrist-5-enoyl coenzyme a in the peroxisome. 3-hydroxyacyl-CoA dehydrogenase (n-5,C14:1), encoded by Hsd17b4 or Ehhadh.
- CoA + 3-oxomyrist-5-enoyl coenzyme a -> acetyl-coa + 3Z-dodecenoyl-CoA in the peroxisome. acetyl-CoA C-acyltransferase (n-5,C14:1), encoded by LOC100754813.
- h2o + (2E,9Z)-octadecadienoyl-CoA(4-) -> (s)-3-hydroxy-11-cis-octadecenoyl coenzyme a in the peroxisome. Enoyl Coenzyme A Hydratase, encoded by Ehhadh.
- NAD+ + (s)-3-hydroxy-11-cis-octadecenoyl coenzyme a -> H+ + NADH + (11Z)-3-oxooctadecenoyl-CoA in the peroxisome. 3-Hydroxyacyl Coenzyme A Dehydrogenase, encoded by Hsd17b4 or Ehhadh.
- CoA + (11Z)-3-oxooctadecenoyl-CoA -> acetyl-coa + hexadec-2-enoyl-CoA in the peroxisome. Acetyl Coenzyme A C-Acyltransferase, encoded by LOC100754813.
- h2o + hexadec-2-enoyl-CoA -> H+ + CoA + hexadecenoate (n-c16:1) (n-7) in the peroxisome. peroxisomal acyl-CoA thioesterase (C16:1), encoded by Them5 or LOC100773433.
- CoA + atp c10h12n5o13p3 + hexadecenoate (n-c16:1) (n-7) -> diphosphate + amp c10h12n5o7p + hexadec-2-enoyl-CoA in the peroxisome. fatty-acid--CoA ligase (n-C16:1), encoded by Acsl1 or Acsl3 or Acsbg1 or Acsl4 or Acsl6 or LOC100772169 or Acsbg2 or Acsl5 or LOC100773414 or Slc27a3.
- FAD + hexadec-2-enoyl-CoA <-> FADH2 + trans,cis-hexadeca-2,9-dienoyl coenzyme a in the peroxisome. RE2913X, encoded by Acox1 or Acox3.
- h2o + trans,cis-hexadeca-2,9-dienoyl coenzyme a <-> (S)-3-hydroxy-(9Z)-hexadecenoyl-CoA in the peroxisome. Enoyl Coenzyme A Hydratase, encoded by Ehhadh.
- NAD+ + (S)-3-hydroxy-(9Z)-hexadecenoyl-CoA <-> H+ + NADH + 3-ketopalmitoleoyl-CoA in the peroxisome. 3-Hydroxyacyl Coenzyme A Dehydrogenase, encoded by Hsd17b4 or Ehhadh.
- h2o + 9-octadecenoyl coenzyme a -> H+ + CoA + octadecenoate (n-c18:1); cis-9-octadecenoate in the peroxisome. peroxisomal acyl-CoA thioesterase (C18:1), encoded by Them5 or LOC100773433.
- CoA + atp c10h12n5o13p3 + octadecenoate (n-c18:1); cis-9-octadecenoate -> diphosphate + amp c10h12n5o7p + 9-octadecenoyl coenzyme a in the peroxisome. fatty-acid--CoA ligase (n-C18:1), encoded by Acsl1 or Acsl3 or Acsl4 or Acsl5 or Acsl6 or Acsbg1 or Acsbg2 or LOC100773414.
- o2 + Docosenoyl-CoA -> hydrogen peroxide + trans,cis-2,13-docosadienoyl-coa in the peroxisome. acyl-CoA oxidase (n-9,C22:1), encoded by Acox1.
- h2o + trans,cis-2,13-docosadienoyl-coa <-> 3(s)-hydroxy-13cis-docosenoyl-coa in the peroxisome. 3-hydroxyacyl-CoA dehydratase (n-9,C22:1), encoded by Hsd17b4 or Ehhadh.
- NAD+ + 3(s)-hydroxy-13cis-docosenoyl-coa -> H+ + NADH + 3-oxo-13cis-docosenoyl-coa in the peroxisome. 3-hydroxyacyl-CoA dehydrogenase (n-9,C22:1), encoded by Hsd17b4 or Ehhadh.
- CoA + 3-oxo-13cis-docosenoyl-coa -> acetyl-coa + cis-13-eicosenoyl-coa in the peroxisome. acetyl-CoA C-acyltransferase (n-9,C22:1), encoded by LOC100754813 or LOC100753943.
- o2 + cis-13-eicosenoyl-coa -> hydrogen peroxide + trans,cis-2,11-eicosadienoyl-coa in the peroxisome. acyl-CoA oxidase (n-9,C20:1), encoded by Acox1.
- h2o + trans,cis-2,11-eicosadienoyl-coa <-> 3(s)-hydroxy-11-cis-eicosenoyl-coa in the peroxisome. 3-hydroxyacyl-CoA dehydratase (n-9,C20:1), encoded by Hsd17b4 or Ehhadh.
- NAD+ + 3(s)-hydroxy-11-cis-eicosenoyl-coa -> H+ + NADH + (11Z)-3-oxoicosa-11-enoyl-CoA in the peroxisome. 3-hydroxyacyl-CoA dehydrogenase (n-9,C20:1), encoded by Hsd17b4 or Ehhadh.
- CoA + (11Z)-3-oxoicosa-11-enoyl-CoA -> acetyl-coa + 9-octadecenoyl coenzyme a in the peroxisome. acetyl-CoA C-acyltransferase (n-9,C20:1), encoded by LOC100754813 or LOC100753943.
- CoA + (11Z)-3-oxoicosa-11-enoyl-CoA -> acetyl-coa + octadecenoyl-coa (n-c18:1coa) in the peroxisome. Acetyl Coenzyme A C-Acyltransferase, encoded by LOC100754813.
- o2 + octadecenoyl-coa (n-c18:1coa) -> hydrogen peroxide + (2E,9Z)-octadecadienoyl-CoA(4-) in the peroxisome. Acyl Coenzyme A Oxidase, encoded by Acox3 or Acox1.
- CoA + 3-oxo-13cis-docosenoyl-coa -> acetyl-coa + 11z-eicosenoyl coenzyme a in the peroxisome. Acetyl Coenzyme A C-Acyltransferase, encoded by LOC100754813.
- o2 + 11z-eicosenoyl coenzyme a -> hydrogen peroxide + trans,cis-2,11-eicosadienoyl-coa in the peroxisome. Acyl Coenzyme A Oxidase, encoded by Acox3 or Acox1.
- 2e,7z,10z,13z,16z-docosapentaenoyl-coa <-> (3Z,7Z,10Z,13Z,16Z)-docosapentaenoyl-CoA in the peroxisome. Dodecenoyl-CoA isomerase (n-3,C22:5), encoded by Eci2 or Ehhadh.
- H+ + NADPH + (2Z,4Z,7Z,10Z,13Z,16Z)-docosahexaenoyl-CoA <-> NADP+ + (3Z,7Z,10Z,13Z,16Z)-docosapentaenoyl-CoA in the peroxisome. 2,4 Dienoyl-CoA reductase (n-3,C22:5), encoded by Decr2 or Pecr.
- o2 + H+ + NADH + adrenyl coenzyme a -> 2 h2o + NAD+ + docosa-4,7,10,13,16-pentaenoyl coenzyme a in the peroxisome. fatty acyl-CoA desaturase (n-C22:4CoA -> n-C22:5CoA), encoded by Fads2 or Fads3.
- o2 + docosa-4,7,10,13,16-pentaenoyl coenzyme a -> hydrogen peroxide + (2Z,4Z,7Z,10Z,13Z,16Z)-docosahexaenoyl-CoA in the peroxisome. acyl-CoA oxidase (n-3,C22:5), encoded by Acox1.
- h2o + o2 + CoA + NAD+ + adrenyl coenzyme a -> hydrogen peroxide + H+ + acetyl-coa + NADH + c20:4-coa in the peroxisome. Beta oxidation of long chain fatty acid, encoded by Acox1 and (Hsd17b4 or Ehhadh) and (Scp2 or LOC100753943 or LOC100754813).
- h2o + adrenyl coenzyme a -> H+ + CoA + adrenic acid; 7z,10z,13z,16z-docosatetraenoic acid in the peroxisome. peroxisomal acyl-CoA thioesterase (C22:4) (EC 3.1.2.-), encoded by LOC100761464 or LOC100773433 or Acot11 or Acot13 or Acot9 or Yod1 or Acot6 or LOC100774836.
- CoA + atp c10h12n5o13p3 + adrenic acid; 7z,10z,13z,16z-docosatetraenoic acid -> diphosphate + adrenyl coenzyme a + amp c10h12n5o7p in the peroxisome. fatty-acid--CoA ligase (n-C22:4), encoded by Acsl1 or Acsl3 or Slc27a2 or Slc27a2 or Acsl4 or Acsl6 or LOC100772169 or Acsbg2 or Acsl5 or LOC100773414.
- FAD + cis-7-tetradecenoyl-CoA <-> FADH2 + trans,cis-myristo-2,7-dienoyl coenzyme a in the peroxisome. RE2914X, encoded by Acox1 or Acox3.
- h2o + trans,cis-myristo-2,7-dienoyl coenzyme a <-> (S)-3-hydroxy-(7Z)-tetradecenoyl-CoA in the peroxisome. Enoyl Coenzyme A Hydratase, encoded by Ehhadh.
- NAD+ + (S)-3-hydroxy-(7Z)-tetradecenoyl-CoA <-> H+ + NADH + 3-oxomyrist-7-enoyl coenzyme a in the peroxisome. 3-Hydroxyacyl Coenzyme A Dehydrogenase, encoded by Hsd17b4 or Ehhadh.
- o2 + stearidonyl coenzyme a -> hydrogen peroxide + (2Z,6Z,9Z,12Z,15Z)-octadecapentenoyl-CoA in the peroxisome. acyl-CoA oxidase (n-3,C18:4), encoded by Acox1.
- (2Z,6Z,9Z,12Z,15Z)-octadecapentenoyl-CoA <-> (3z,6z,9z,12z,15z)-octadecapentaenoyl-coa (c18:5 fatty acyl-coa, derived from c20:5) in the peroxisome. Dodecenoyl-CoA isomerase (n-3,C18:5), encoded by Eci2 or Ehhadh.
- h2o + CoA + NAD+ + (3z,6z,9z,12z,15z)-octadecapentaenoyl-coa (c18:5 fatty acyl-coa, derived from c20:5) -> H+ + acetyl-coa + NADH + (4Z,7Z,10Z,13Z)-hexadecatetraenoyl-CoA in the peroxisome. Beta oxidation of fatty acid, encoded by Hsd17b4 or (Ehhadh and Scp2) or LOC100753943 or LOC100754813.
- h2o + stearidonyl coenzyme a -> H+ + CoA + stearidonic acid c18:4, n-3 in the peroxisome. peroxisomal acyl-CoA thioesterase (C18:4), encoded by Them5 or LOC100773433.
- CoA + atp c10h12n5o13p3 + stearidonic acid c18:4, n-3 -> diphosphate + amp c10h12n5o7p + stearidonyl coenzyme a in the peroxisome. fatty-acid--CoA ligase (n-C18:4), encoded by Acsl1 or Acsl3 or Acsl4 or Acsl5 or Acsl6 or Acsbg1 or Acsbg2 or LOC100773414.
- 5 h2o + o2 + 5 CoA + 5 NAD+ + stearidonyl coenzyme a -> hydrogen peroxide + 5 H+ + 5 acetyl-coa + 5 NADH + octanoyl-coa (n-c8:0coa) in the peroxisome. Beta Oxidation of Long Chain Fatty Acid, encoded by (Acox1 and Hsd17b4 and LOC100754813) or (LOC100754813 and Acox1 and Ehhadh) or (Acox1 and LOC100754813 and Ehhadh) or (Hsd17b4 and LOC100754813 and Acox1).
- o2 + tetracosatetraenoyl coenzyme a -> hydrogen peroxide + 2-trans-9,12,15,18-all-cis-tetracosapentaenoyl-coa in the peroxisome. acyl-CoA oxidase (n-6,C24:4), encoded by Acox1.
- h2o + 2-trans-9,12,15,18-all-cis-tetracosapentaenoyl-coa <-> 3(s)-hydroxy-tetracosa-12,15,18,21-all-cis-tetraenoyl-coa in the peroxisome. 3-hydroxyacyl-CoA dehydratase (n-6,C24:4), encoded by Hsd17b4 or Ehhadh.
- NAD+ + 3(s)-hydroxy-tetracosa-12,15,18,21-all-cis-tetraenoyl-coa -> H+ + NADH + 3-oxo-tetracosa-9,12,15,18-all-cis-tetraenoyl-coa in the peroxisome. 3-hydroxyacyl-CoA dehydrogenase (n-6,C24:4), encoded by Hsd17b4 or Ehhadh.
- CoA + 3-oxo-tetracosa-9,12,15,18-all-cis-tetraenoyl-coa -> acetyl-coa + adrenyl coenzyme a in the peroxisome. acetyl-CoA C-acyltransferase (n-6,C24:4), encoded by LOC100754813 or LOC100753943.
- o2 + tetracosapentaenoyl coenzyme a, n-6 -> hydrogen peroxide + (6Z,9Z,12Z,15Z)-tetracosahexaenoyl-CoA in the peroxisome. acyl-CoA oxidase (n-6,C24:5), encoded by Acox1.
- h2o + (6Z,9Z,12Z,15Z)-tetracosahexaenoyl-CoA <-> (S)-3-hydroxy-(6Z,9Z,12Z,15Z,18Z)-tetracosapentaenoyl-CoA in the peroxisome. 3-hydroxyacyl-CoA dehydratase (n-6,C24:5), encoded by Hsd17b4 or Ehhadh.
- NAD+ + (S)-3-hydroxy-(6Z,9Z,12Z,15Z,18Z)-tetracosapentaenoyl-CoA -> H+ + NADH + (6Z,9Z,12Z,15Z,18Z)-3-oxotetracosapentaenoyl-CoA(4-) in the peroxisome. 3-hydroxyacyl-CoA dehydrogenase (n-6,C24:5), encoded by Hsd17b4 or Ehhadh.
- CoA + (6Z,9Z,12Z,15Z,18Z)-3-oxotetracosapentaenoyl-CoA(4-) -> acetyl-coa + docosa-4,7,10,13,16-pentaenoyl coenzyme a in the peroxisome. acetyl-CoA C-acyltransferase (n-6,C24:5), encoded by LOC100754813 or LOC100753943.
- h2o + trans-2-all-cis-6,9,12,15,18-tetracosahexaenoyl coenzyme a <-> (S)-3-hydroxy-(6Z,9Z,12Z,15Z,18Z)-tetracosapentaenoyl-CoA in the peroxisome. Enoyl Coenzyme A Hydratase, encoded by Ehhadh.
- o2 + tetracosahexaenoyl coenzyme a -> hydrogen peroxide + coa molecule that has a modified version of the same 24-carbon fatty acid, with a hydroxyl group added at the third carbon position in the peroxisome. acyl-CoA oxidase (n-3,C24:6), encoded by Acox1.
- h2o + coa molecule that has a modified version of the same 24-carbon fatty acid, with a hydroxyl group added at the third carbon position <-> (3s)-hydroxy-tetracosa-6,9,12,15,18,21-all-cis-hexaenoyl coenzyme a in the peroxisome. 3-hydroxyacyl-CoA dehydratase (n-3,C24:6), encoded by Hsd17b4 or Ehhadh.
- NAD+ + (3s)-hydroxy-tetracosa-6,9,12,15,18,21-all-cis-hexaenoyl coenzyme a -> H+ + NADH + 3-oxo-(6Z,9Z,12Z,15Z,18Z,21Z)-tetracosahexaenoyl-CoA in the peroxisome. 3-hydroxyacyl-CoA dehydrogenase (n-3,C24:6), encoded by Hsd17b4 or Ehhadh.
- CoA + 3-oxo-(6Z,9Z,12Z,15Z,18Z,21Z)-tetracosahexaenoyl-CoA -> acetyl-coa + cervonyl coenzyme a in the peroxisome. acetyl-CoA C-acyltransferase (n-3,C24:6), encoded by LOC100754813 or LOC100753943.
- o2 + cervonyl coenzyme a -> hydrogen peroxide + (2E,4Z,7Z,10Z,13Z,16Z,19Z)-docosaheptaenoyl-coenzyme A in the peroxisome. acyl-CoA oxidase (n-3,C22:6), encoded by Acox1.
- h2o + (2E,4Z,7Z,10Z,13Z,16Z,19Z)-docosaheptaenoyl-coenzyme A <-> 3(s)-hydroxy-docosa-7,10,13,16-all-cis-tetraenoyl-coa in the peroxisome. 3-hydroxyacyl-CoA dehydratase (n-3,C22:6), encoded by Hsd17b4 or Ehhadh.
- NAD+ + 3(s)-hydroxy-docosa-7,10,13,16-all-cis-tetraenoyl-coa -> H+ + NADH + (7Z,10Z,13Z,16Z)-3-oxodocosatetraenoyl-CoA(4-) in the peroxisome. 3-hydroxyacyl-CoA dehydrogenase (n-3,C22:6), encoded by Hsd17b4 or Ehhadh.
- CoA + (7Z,10Z,13Z,16Z)-3-oxodocosatetraenoyl-CoA(4-) -> acetyl-coa + timnodonyl coenzyme a in the peroxisome. acetyl-CoA C-acyltransferase (n-3,C22:6), encoded by LOC100754813 or LOC100753943.
- o2 + timnodonyl coenzyme a -> hydrogen peroxide + (2Z,5Z,8Z,11Z,14Z,17Z)-eicosahexaenoyl-CoA in the peroxisome. acyl-CoA oxidase (n-3,C20:5), encoded by Acox1.
- h2o + (2Z,5Z,8Z,11Z,14Z,17Z)-eicosahexaenoyl-CoA <-> (S)-3-hyroxy-(5Z,8Z,11Z,14Z,17Z)-eicosapentaenoyl-CoA in the peroxisome. 3-hydroxyacyl-CoA dehydratase (n-3,C20:5), encoded by Hsd17b4 or Ehhadh.
- NAD+ + (S)-3-hyroxy-(5Z,8Z,11Z,14Z,17Z)-eicosapentaenoyl-CoA -> H+ + NADH + 3-oxo-(5Z,8Z,11Z,14Z,17Z)-eicosapentaenoyl-CoA in the peroxisome. 3-hydroxyacyl-CoA dehydrogenase (n-3,C20:5), encoded by Hsd17b4 or Ehhadh.
- CoA + 3-oxo-(5Z,8Z,11Z,14Z,17Z)-eicosapentaenoyl-CoA -> acetyl-coa + (3z,6z,9z,12z,15z)-octadecapentaenoyl-coa (c18:5 fatty acyl-coa, derived from c20:5) in the peroxisome. acetyl-CoA C-acyltransferase (n-3,C20:5), encoded by LOC100754813 or LOC100753943.
- h2o + o2 + CoA + NAD+ + timnodonyl coenzyme a -> hydrogen peroxide + H+ + acetyl-coa + NADH + (3z,6z,9z,12z,15z)-octadecapentaenoyl-coa (c18:5 fatty acyl-coa, derived from c20:5) in the peroxisome. Beta oxidation of fatty acid, encoded by Acox1 and (Hsd17b4 or Ehhadh) and (Scp2 or LOC100753943 or LOC100754813).
- h2o + CoA + NAD+ + timnodonyl coenzyme a -> H+ + acetyl-coa + NADH + stearidonyl coenzyme a in the peroxisome. Beta Oxidation of Long Chain Fatty Acid, encoded by (Hsd17b4 or Ehhadh) and (Scp2 or LOC100753943 or LOC100754813).
- h2o + o2 + CoA + NADPH + NAD+ + cervonyl coenzyme a -> hydrogen peroxide + acetyl-coa + NADP+ + NADH + timnodonyl coenzyme a in the peroxisome. Beta oxidation of long chain fatty acid, encoded by Acox1 and (Hsd17b4 or Ehhadh) and (Scp2 or LOC100753943 or LOC100754813).
- h2o + trans-2-all-cis-6,9,12,15,18,21-tetracosaheptaenoyl coenzyme a <-> (3s)-hydroxy-tetracosa-6,9,12,15,18,21-all-cis-hexaenoyl coenzyme a in the peroxisome. Enoyl Coenzyme A Hydratase, encoded by Ehhadh.
- o2 + hexacosanoyl coa n c260coa c47h82n7o17p3s -> hydrogen peroxide + trans-2,3-dehydrohexacosanoyl-coa in the peroxisome. acyl-CoA oxidase (n-C26:0), encoded by Acox1.
- h2o + trans-2,3-dehydrohexacosanoyl-coa <-> 3-hydroxyhexacosanoyl coa in the peroxisome. 3-hydroxyacyl-CoA dehydratase (n-C26:0), encoded by Hsd17b4 or Ehhadh.
- CoA + 3-hydroxyhexacosanoyl coa -> acetyl-coa + Lignoceroyl coenzyme A in the peroxisome. acetyl-CoA C-acyltransferase (n-C26:0), encoded by LOC100754813 or LOC100753943.
- 2 h2o + 2 o2 + 2 CoA + 2 NAD+ + Lignoceroyl coenzyme A -> 2 hydrogen peroxide + 2 H+ + 2 acetyl-coa + 2 NADH + arachidyl coenzyme a in the peroxisome. Beta Oxidation of Long Chain Fatty Acid, encoded by (Acox1 and Hsd17b4 and LOC100754813) or (LOC100754813 and Acox1 and Ehhadh) or (Acox1 and LOC100754813 and Ehhadh) or (Hsd17b4 and LOC100754813 and Acox1).
- o2 + arachidyl coenzyme a -> hydrogen peroxide + trans-2-icosenoyl-CoA(4-) in the peroxisome. acyl-CoA oxidase (n-C20:0), encoded by Acox1.
- h2o + trans-2-icosenoyl-CoA(4-) <-> 3-hydroxyeicosanoyl-coa (4-) in the peroxisome. 3-hydroxyacyl-CoA dehydratase (n-C20:0), encoded by Hsd17b4 or Ehhadh.
- NAD+ + 3-hydroxyeicosanoyl-coa (4-) -> H+ + NADH + 3-oxoicosanoyl-coa(4-) in the peroxisome. 3-hydroxyacyl-CoA dehydrogenase (n-C20:0), encoded by Hsd17b4 or Ehhadh.
- CoA + 3-oxoicosanoyl-coa(4-) -> acetyl-coa + stearoyl-coa (n-c18:0coa) in the peroxisome. acetyl-CoA C-acyltransferase (n-C20:0), encoded by LOC100754813 or LOC100753943.
- h2o + o2 + CoA + NAD+ + stearoyl-coa (n-c18:0coa) -> hydrogen peroxide + H+ + acetyl-coa + NADH + palmitoyl-coa (n-c16:0coa) in the peroxisome. Beta oxidation of long chain fatty acid, encoded by Acox1 and (Hsd17b4 or Ehhadh) and (Scp2 or LOC100753943 or LOC100754813).
- o2 + palmitoyl-coa (n-c16:0coa) -> hydrogen peroxide + trans-hexadec-2-enoyl-coa in the peroxisome. acyl-CoA oxidase (n-C16:0), encoded by Acox1.
- h2o + trans-hexadec-2-enoyl-coa <-> (s)-3-hydroxyhexadecanoyl-coa in the peroxisome. 3-hydroxyacyl-CoA dehydratase (n-C16:0), encoded by Ehhadh.
- NAD+ + (s)-3-hydroxyhexadecanoyl-coa -> H+ + NADH + 3-oxohexadecanoyl-coa in the peroxisome. 3-hydroxyacyl-CoA dehydrogenase (n-C16:0), encoded by Hsd17b4 or Ehhadh.
- CoA + 3-oxohexadecanoyl-coa -> acetyl-coa + tetradecanoyl-coa (n-c14:0coa) in the peroxisome. acetyl-CoA C-acyltransferase (n-C16:0) (EC 2.3.1.155, 2.3.1.16, 2.3.1.9), encoded by LOC100754813 or LOC100753943.
- o2 + tetradecanoyl-coa (n-c14:0coa) -> hydrogen peroxide + (2e)-tetradecenoyl coenzyme a in the peroxisome. acyl-CoA oxidase (n-C14:0), encoded by Acox3 or Acox1.
- h2o + (2e)-tetradecenoyl coenzyme a <-> (s)-3-hydroxytetradecanoyl-coa in the peroxisome. 3-hydroxyacyl-CoA dehydratase (n-C14:0), encoded by Hsd17b4 or Ehhadh.
- NAD+ + (s)-3-hydroxytetradecanoyl-coa -> H+ + NADH + 3-oxotetradecanoyl-coa in the peroxisome. 3-hydroxyacyl-CoA dehydrogenase (n-C14:0), encoded by Hsd17b4 or Ehhadh.
- CoA + 3-oxotetradecanoyl-coa -> acetyl-coa + dodecanoyl-coa (n-c12:0coa) in the peroxisome. acetyl-CoA C-acyltransferase (n-C14:0) (EC 2.3.1.16, 2.3.1.9), encoded by LOC100754813 or LOC100753943.
- o2 + dodecanoyl-coa (n-c12:0coa) -> hydrogen peroxide + trans-dodec-2-enoyl-coa in the peroxisome. acyl-CoA oxidase (n-C12:0), encoded by Acox3 or Acox1.
- h2o + tetradecanoyl-coa (n-c14:0coa) -> H+ + CoA + tetradecanoate (n-c14:0) in the peroxisome. peroxisomal acyl-CoA thioesterase (C14:0), encoded by Them5 or LOC100773433.
- CoA + atp c10h12n5o13p3 + tetradecanoate (n-c14:0) -> diphosphate + amp c10h12n5o7p + tetradecanoyl-coa (n-c14:0coa) in the peroxisome. fatty-acid--CoA ligase (n-C14:0), encoded by Acsl3.
- h2o + palmitoyl-coa (n-c16:0coa) -> H+ + CoA + hexadecanoate (n-c16:0) in the peroxisome. peroxisomal acyl-CoA thioesterase (C16:0) (EC 3.1.2.2, 3.1.2.22), encoded by LOC100761464 or LOC100772859 or LOC100773723 or LOC100753522 or LOC100753222 or Ppt1 or Ppt2.
- CoA + atp c10h12n5o13p3 + hexadecanoate (n-c16:0) -> diphosphate + amp c10h12n5o7p + palmitoyl-coa (n-c16:0coa) in the peroxisome. fatty-acid--CoA ligase (n-C16:0), encoded by Acsl1 or Acsl3 or Acsbg1 or Acsl4 or Acsl6 or LOC100772169 or Acsbg2 or Acsl5 or LOC100773414 or Slc27a3.
- o2 + stearoyl-coa (n-c18:0coa) -> hydrogen peroxide + trans-octadec-2-enoyl-coa in the peroxisome. acyl-CoA oxidase (n-C18:0), encoded by Acox1.
- h2o + trans-octadec-2-enoyl-coa -> H+ + CoA + elaidate in the peroxisome. peroxisomal acyl-CoA thioesterase (C18:12), encoded by Them5 or LOC100773433.
- CoA + atp c10h12n5o13p3 + elaidate -> diphosphate + amp c10h12n5o7p + trans-octadec-2-enoyl-coa in the peroxisome. fatty-acid--CoA ligase (n-C18:13), encoded by Acsl1 or Acsl3 or Acsl4 or Acsl5 or Acsl6 or Acsbg1 or Acsbg2 or LOC100773414.
- h2o + trans-octadec-2-enoyl-coa <-> 3-hydroxyoctadecanoyl-coa(4-) in the peroxisome. 3-hydroxyacyl-CoA dehydratase (n-C18:0), encoded by Hsd17b4 or Ehhadh.
- NAD+ + 3-hydroxyoctadecanoyl-coa(4-) -> H+ + NADH + 3-oxooctadecanoyl-coa(4-) in the peroxisome. 3-hydroxyacyl-CoA dehydrogenase (n-C18:0), encoded by Hsd17b4 or Ehhadh.
- CoA + 3-oxooctadecanoyl-coa(4-) -> acetyl-coa + palmitoyl-coa (n-c16:0coa) in the peroxisome. acetyl-CoA C-acyltransferase (n-C18:0), encoded by LOC100754813 or LOC100753943.
- h2o + stearoyl-coa (n-c18:0coa) -> H+ + CoA + octadecanoate (n-c18:0) in the peroxisome. peroxisomal acyl-CoA thioesterase (C18:0), encoded by LOC100761464 or LOC100772859 or LOC100773723 or LOC100753522 or LOC100773433 or Baat.
- CoA + atp c10h12n5o13p3 + octadecanoate (n-c18:0) -> diphosphate + amp c10h12n5o7p + stearoyl-coa (n-c18:0coa) in the peroxisome. fatty-acid--CoA ligase (n-C18:0), encoded by Acsl1 or Acsl3 or Acsl4 or Acsl5 or Acsl6 or Acsbg1 or Acsbg2 or LOC100773414.
- h2o + arachidyl coenzyme a -> H+ + CoA + arachidate in the peroxisome. peroxisomal acyl-CoA thioesterase (C20:0), encoded by LOC100761464 or LOC100772859 or LOC100773723 or LOC100753522 or Ppt1 or LOC100773433.
- CoA + atp c10h12n5o13p3 + arachidate -> diphosphate + amp c10h12n5o7p + arachidyl coenzyme a in the peroxisome. fatty-acid--CoA ligase (n-C20:0), encoded by Acsl1 or Acsl3 or Acsl4 or Acsl5 or Acsl6 or Acsbg2 or LOC100773414.
- h2o + o2 + CoA + NAD+ + Lignoceroyl coenzyme A -> hydrogen peroxide + H+ + acetyl-coa + NADH + docosanoyl coenzyme a in the peroxisome. Beta oxidation of long chain fatty acid, encoded by Acox1 and (Hsd17b4 or Ehhadh) and (Scp2 or LOC100753943 or LOC100754813).
- h2o + o2 + CoA + NAD+ + docosanoyl coenzyme a -> hydrogen peroxide + H+ + acetyl-coa + NADH + arachidyl coenzyme a in the peroxisome. Beta oxidation of long chain fatty acid, encoded by Acox1 and (Hsd17b4 or Ehhadh) and (Scp2 or LOC100753943 or LOC100754813).
- h2o + o2 + CoA + NAD+ + docosanoyl coenzyme a -> hydrogen peroxide + H+ + acetyl-coa + NADH + arachidyl coenzyme a in the peroxisome. Fatty Acid Beta Oxidation (C22->C20), Peroxisomal, encoded by Acox1 and (Hsd17b4 or Ehhadh) and (Scp2 or LOC100753943 or LOC100754813).
- o2 + docosanoyl coenzyme a -> hydrogen peroxide + (2e)-docosenoyl coenzyme a in the peroxisome. acyl-CoA oxidase (n-C22:0), encoded by Acox1.
- h2o + (2e)-docosenoyl coenzyme a <-> 3-hydroxydocosanoyl-coa (4-) in the peroxisome. 3-hydroxyacyl-CoA dehydratase (n-C22:0), encoded by Hsd17b4 or Ehhadh.
- NAD+ + 3-hydroxydocosanoyl-coa (4-) -> H+ + NADH + 3-oxodocosanoyl-coa(4-) in the peroxisome. 3-hydroxyacyl-CoA dehydrogenase (n-C22:0), encoded by Hsd17b4 or Ehhadh.
- CoA + 3-oxodocosanoyl-coa(4-) -> acetyl-coa + arachidyl coenzyme a in the peroxisome. acetyl-CoA C-acyltransferase (n-C22:0), encoded by LOC100754813 or LOC100753943.
- h2o + docosanoyl coenzyme a -> H+ + CoA + behenate, docosanoate in the peroxisome. peroxisomal acyl-CoA thioesterase (C22:0), encoded by LOC100761464 or LOC100772859 or LOC100773723 or LOC100753522 or LOC100773433 or Baat.
- CoA + atp c10h12n5o13p3 + behenate, docosanoate -> diphosphate + amp c10h12n5o7p + docosanoyl coenzyme a in the peroxisome. fatty-acid--CoA ligase (n-C22:0), encoded by Acsl1 or Acsl3 or Slc27a2 or Slc27a2 or Acsl4 or Acsl6 or LOC100772169 or Acsbg2 or Acsl5 or LOC100773414.
- h2o + o2 + CoA + NAD+ + Lignoceroyl coenzyme A -> hydrogen peroxide + H+ + acetyl-coa + NADH + docosanoyl coenzyme a in the peroxisome. Fatty Acid Beta Oxidation (C24->C22), Peroxisomal, encoded by Acox1 and (Hsd17b4 or Ehhadh) and (Scp2 or LOC100753943 or LOC100754813).
- o2 + Lignoceroyl coenzyme A -> hydrogen peroxide + (2e)-tetracosenoyl-coa in the peroxisome. acyl-CoA oxidase (n-C24:0), encoded by Acox1.
- h2o + (2e)-tetracosenoyl-coa <-> 3-hydroxytetracosanoyl-coa in the peroxisome. 3-hydroxyacyl-CoA dehydratase (n-C24:0), encoded by Hsd17b4 or Ehhadh.
- NAD+ + 3-hydroxytetracosanoyl-coa -> H+ + NADH + 3-oxotetracosanoyl-coa in the peroxisome. 3-hydroxyacyl-CoA dehydrogenase (n-C24:0), encoded by Hsd17b4 or Ehhadh.
- CoA + 3-oxotetracosanoyl-coa -> acetyl-coa + docosanoyl coenzyme a in the peroxisome. acetyl-CoA C-acyltransferase (n-C24:0), encoded by LOC100754813 or LOC100753943.
- h2o + Lignoceroyl coenzyme A -> H+ + CoA + lignocerate; tetracosanoic acid in the peroxisome. peroxisomal acyl-CoA thioesterase (C24:0), encoded by LOC100761464 or LOC100772859 or LOC100773723 or LOC100753522 or LOC100773433 or Baat.
- CoA + atp c10h12n5o13p3 + lignocerate; tetracosanoic acid -> diphosphate + amp c10h12n5o7p + Lignoceroyl coenzyme A in the peroxisome. fatty-acid--CoA ligase (n-C24:0), encoded by Acsf3 or Slc27a1 or Acsbg2 or LOC100773414 or Slc27a2 or Slc27a3 or Slc27a4 or Slc27a5 or Slc27a6.
- h2o + 9-octadecenoyl-coa; cis-9-octadecenoyl-coa -> H+ + CoA + octadecenoate (n-c18:1) in the cytosol. acyl-coenzyme A thioesterase (n-C18:1CoA), encoded by Acot7 or Acot11 or Acot13 or Acot12 or Them4.
- atp c10h12n5o13p3 + CoA + octadecenoate (n-c18:1) -> amp c10h12n5o7p + diphosphate + octadecenoyl-coa (n-c18:1coa) in the cytosol. C181 fatty acid activation, encoded by Acsl1 or Acsl3 or Acsbg1 or Acsl4 or Acsl6 or LOC100772169 or Acsbg2 or Acsl5 or LOC100773414 or Slc27a3.
- h2o + 9-octadecenoyl-coa; cis-9-octadecenoyl-coa -> CoA + H+ + octadecenoate (n-c18:1); cis-9-octadecenoate in the mitochondrion. mitochondrial acyl-CoA thioesterase (C18:1), encoded by Acot7 or Acot11 or Acot13 or Them4 or Them5.
- c8:1fatty acyl-carnitine, derived from c18:4 [peroxisome] -> c8:1fatty acyl-carnitine, derived from c18:4 [cytosol]. Beta oxidation of fatty acid, no gene assigned.
- c8:1fatty acyl-carnitine, derived from c18:4 [cytosol] -> c8:1fatty acyl-carnitine, derived from c18:4 [mitochondrion]. Beta oxidation of fatty acid, encoded by Slc25a20.
- acetyl-coa + l-carnitine <-> CoA + o acetylcarnitine c9h17no4 in the endoplasmic reticulum. carnitine O-acetyltransferase, endolasmic reticulum (EC 2.3.1.7), encoded by Crat.
- CoA + o acetylcarnitine c9h17no4 -> acetyl-coa + l-carnitine in the mitochondrion. carnitine O-aceyltransferase, mitochondrial (EC 2.3.1.7), encoded by Crat.
- 2,6 dimethylheptanoyl carnitine [cytosol] -> 2,6 dimethylheptanoyl carnitine [mitochondrion]. 2,6 dimethylheptanoyl crn transport, encoded by Slc25a20.
- CoA + 2,6 dimethylheptanoyl carnitine -> l-carnitine + 2,6 dimethylheptanoyl-coa in the mitochondrion. carnitine fatty-acyl transferase (2,6 dimethylheptanoly carnitine), encoded by Cpt2.
- atp c10h12n5o13p3 [cytosol] + CoA [cytosol] + 13z)-13-docosenoic acid [extracellular space] -> amp c10h12n5o7p [cytosol] + diphosphate [cytosol] + Docosenoyl-CoA [cytosol]. Absorption Or Uptake of 13-Docosenoic Acid into Cells, encoded by Slc27a1 or Slc27a2 or Slc27a3 or Slc27a4 or Slc27a5 or Slc27a6.
- CoA + atp c10h12n5o13p3 + trans-vaccenate -> diphosphate + amp c10h12n5o7p + cis-vaccenoyl CoA in the peroxisome. fatty-acid--CoA ligase (n-C18:12), encoded by Acsl1 or Acsl3 or Acsl4 or Acsl5 or Acsl6 or Acsbg1 or Acsbg2 or LOC100773414.
- o2 + cis-vaccenoyl CoA -> hydrogen peroxide + (2E,9Z)-octadecadienoyl-CoA(4-) in the peroxisome. Acyl Coenzyme A Oxidase, encoded by Acox3 or Acox1.
- CoA + atp c10h12n5o13p3 + arachidonic acid -> diphosphate + amp c10h12n5o7p + c20:4-coa in the peroxisome. fatty-acid--CoA ligase (n-C20:4), encoded by Acsl1 or Acsl5 or Acsl6.
- CoA + atp c10h12n5o13p3 + 5,8,11,14,17-eicosapentenoic acid -> diphosphate + amp c10h12n5o7p + timnodonyl coenzyme a in the peroxisome. fatty-acid--CoA ligase (n-C20:5), encoded by Acsl1 or Acsl3 or Acsl4 or Acsl6 or Acsbg1 or Acsbg2 or LOC100773414.
- atp c10h12n5o13p3 + CoA + phytanic acid -> amp c10h12n5o7p + diphosphate + phytanoyl-coa(4-) in the cytosol. fatty-acid--CoA ligase (EC 6.2.1.24), encoded by Slc27a2 or Acsl1.
- CoA + atp c10h12n5o13p3 + cervonic acid, c22:6 n-3 -> diphosphate + amp c10h12n5o7p + cervonyl coenzyme a in the peroxisome. fatty-acid--CoA ligase (n-C22:6), encoded by Acsl3 or Acsl1.
- CoA + atp c10h12n5o13p3 + butyrate (n-c4:0) -> amp c10h12n5o7p + diphosphate + butanoyl-coa in the mitochondrion. fatty-acid--CoA ligase (butanoate), mitochondrial (EC 6.2.1.2), encoded by Acss3 or LOC100767739 or LOC100767354 or Acsm3.
- h2o + CoA + NAD+ + FAD + c13:0 fatty acyl-coa -> acetyl-coa + H+ + NADH + FADH2 + c11:0 fatty acyl-coa in the mitochondrion. Beta oxidation of long chain fatty acid (odd chain), encoded by (Acadl or Acadm) and (Echs1 or Hadh) and Hadha and (Acaa2 or Hadhb).
- h2o + CoA + NAD+ + FAD + c11:0 fatty acyl-coa -> acetyl-coa + H+ + NADH + FADH2 + c9:0 fatty acyl-coa in the mitochondrion. Beta oxidation of long chain fatty acid (odd chain), encoded by (Acadl or Acadm) and (Echs1 or Hadh or Hadha) and (Acaa2 or Hadhb).
- h2o + CoA + NAD+ + FAD + c9:0 fatty acyl-coa -> acetyl-coa + H+ + NADH + FADH2 + c7:0 fatty acyl-coa in the mitochondrion. Beta oxidation of long chain fatty acid (odd chain), encoded by Acadm and Echs1 and Hadh and Acaa2.
- h2o + CoA + NAD+ + FAD + c7:0 fatty acyl-coa -> acetyl-coa + H+ + NADH + FADH2 + c5:0 fatty acyl-coa in the mitochondrion. Beta oxidation of long chain fatty acid (odd chain), encoded by Acadm and Echs1 and Hadh and Acaa2.
- h2o + CoA + NAD+ + FAD + c5:0 fatty acyl-coa -> acetyl-coa + H+ + NADH + FADH2 + propanoyl-coa in the mitochondrion. Beta oxidation of long chain fatty acid (odd chain), encoded by (Acads or Acadm or Acadsb or Acadl) and Hadha and Hadhb.
- CoA + atp c10h12n5o13p3 + hexadecanediocacid -> amp c10h12n5o7p + diphosphate + hexadecanedioyl coenzyme a in the endoplasmic reticulum. Fatty Acid Activation (C16Dc), Endoplasmatic Reticulum, encoded by Acsl5.
- hexadecanedioyl coenzyme a [endoplasmic reticulum] -> hexadecanedioyl coenzyme a [peroxisome]. Transport of Hexadecanedioyl Coa, encoded by Dbi.
- h2o + o2 + CoA + NAD+ + hexadecanedioyl coenzyme a -> hydrogen peroxide + H+ + acetyl-coa + NADH + tetradecanedioyl coenzyme a in the peroxisome. Fatty Acid Beta Oxidation (C16Dc->C14Dc), Peroxisomal, encoded by Acox1 and Ehhadh and Hsd17b4 and LOC100754813.
- h2o + o2 + CoA + NAD+ + tetradecanedioyl coenzyme a -> hydrogen peroxide + H+ + acetyl-coa + NADH + dodecanedioyl coenzyme a in the peroxisome. Fatty Acid Beta Oxidation (C14Dc->C12Dc), Peroxisomal, encoded by Acox1 and Ehhadh and Hsd17b4 and LOC100754813.
- h2o + o2 + CoA + NAD+ + dodecanedioyl coenzyme a -> hydrogen peroxide + H+ + acetyl-coa + NADH + sebacoyl coenzyme a in the peroxisome. Fatty Acid Beta Oxidation (C12Dc->C10Dc), Peroxisomal, encoded by Acox1 and Ehhadh and Hsd17b4 and LOC100754813.
- h2o + o2 + sebacoyl coenzyme a -> hydrogen peroxide + 3-hydroxy-sebacoyl coenzyme a in the peroxisome. Formation of 3-Hydroxy-Sebacoyl Coa, encoded by (Acox1 and Ech1) or (Acox1 and Ehhadh).
- h2o + 3-hydroxy-sebacoyl coenzyme a -> H+ + CoA + 3-Hydroxydecanedioic acid in the peroxisome. Formation of 3-Hydroxy-Sebacic Acid, no gene assigned.
- h2o + o2 + CoA + NAD+ + sebacoyl coenzyme a -> hydrogen peroxide + H+ + acetyl-coa + NADH + suberyl-coa; octadioyl-coa in the peroxisome. Fatty Acid Beta Oxidation (C10Dc->C8Dc), encoded by Acox1 and Ehhadh and Hsd17b4 and LOC100754813.
- h2o + o2 + suberyl-coa; octadioyl-coa -> hydrogen peroxide + (S)-3-hydroxyoctanedioyl-CoA(5−) in the peroxisome. Formation of 3-Hydoxy-Suberyl Coa, encoded by (Acox1 and Ech1) or (Acox1 and Ehhadh).
- h2o + (S)-3-hydroxyoctanedioyl-CoA(5−) -> H+ + CoA + 3-Hydroxysuberic acid in the peroxisome. Formation of 3-Hydoxy-Suberic Acid, no gene assigned.
- h2o + o2 + CoA + NAD+ + suberyl-coa; octadioyl-coa -> hydrogen peroxide + H+ + acetyl-coa + NADH + adipoyl-coa; 5-carboxypentanoyl-coa in the peroxisome. Fatty Acid Beta Oxidation (C8Dc->C6Dc), Peroxisomal, encoded by Acox1 and Ehhadh and Hsd17b4 and LOC100754813.
- h2o + o2 + adipoyl-coa; 5-carboxypentanoyl-coa -> hydrogen peroxide + 3-hydroxy-adipoyl coenzyme a in the peroxisome. Formation of 3-Hydroxy-Adipoyl Coa, encoded by (Acox1 and Ech1) or (Acox1 and Ehhadh).
- h2o + 3-hydroxy-adipoyl coenzyme a -> H+ + CoA + 3-Hydroxy-Adipate in the peroxisome. Formation of 3-Hydroxy-Adipate, no gene assigned.
- h2o + o2 + CoA + NAD+ + tetracosatetraenoyl coenzyme a -> hydrogen peroxide + H+ + acetyl-coa + NADH + adrenyl coenzyme a in the peroxisome. Beta oxidation of long chain fatty acid, encoded by Acox1 and (Hsd17b4 or Ehhadh) and (Scp2 or LOC100753943 or LOC100754813).
- h2o + o2 + CoA + NAD+ + tetracosapentaenoyl coenzyme a, n-3 -> hydrogen peroxide + H+ + acetyl-coa + NADH + clupanodonyl coa in the peroxisome. Beta oxidation of long chain fatty acid, encoded by Acox1 and (Hsd17b4 or Ehhadh) and (Scp2 or LOC100753943 or LOC100754813).
- clupanodonyl coa + FAD -> FADH2 + 2-trans-7,10,13,16,19-all-cis-docosahexaenoyl-coa in the peroxisome. acyl-CoA dehydrogenase (n-3,C22:5), encoded by Acox1.
- h2o + 2-trans-7,10,13,16,19-all-cis-docosahexaenoyl-coa <-> 3(s)-hydroxy-docosa-7,10,13,16,19-all-cis-pentaenoyl-coa in the peroxisome. 3-hydroxyacyl-CoA dehydratase (n-3,C22:5), encoded by Hsd17b4 or Ehhadh.
- NAD+ + 3(s)-hydroxy-docosa-7,10,13,16,19-all-cis-pentaenoyl-coa -> H+ + NADH + 3-oxo-docosa-7,10,13,16,19-all-cis-pentaenoyl-coa in the peroxisome. 3-hydroxyacyl-CoA dehydrogenase (n-3,C22:5), encoded by Hsd17b4 or Ehhadh.
- CoA + 3-oxo-docosa-7,10,13,16,19-all-cis-pentaenoyl-coa -> acetyl-coa + timnodonyl coenzyme a in the peroxisome. acetyl-CoA C-acyltransferase (n-3,C22:5), encoded by LOC100754813 or LOC100753943.
- o2 + H+ + NADH + clupanodonyl coa -> 2 h2o + NAD+ + cervonyl coenzyme a in the peroxisome. fatty acyl-CoA desaturase (n-C22:5CoA -> n-C22:6CoA), encoded by Fads2 or Fads3.